# Microbial metabolism in diverse environments - Paenibacillus albus (part 2 of 2)
KEGG pathway palb01120
Organism: Paenibacillus albus (Prokaryotes > Bacteria > Bacilli > Paenibacillus)
Genes are placed on KEGG's reference pathway by orthology. The organism may not use every step.

Further reactions:
Succinate semialdehyde <=> Succinate. Succinate semialdehyde + NADP+ + H2O <=> Succinate + NADPH + H+ (R00714, EC 1.2.1.16, 1.2.1.79). Catalysed by succinate-semialdehyde dehydrogenase / glutarate-semialdehyde dehydrogenase: EJC50_20210.
(S)-3-Hydroxybutanoyl-CoA <=> Acetoacetyl-CoA. (S)-3-Hydroxybutanoyl-CoA + NADP+ <=> Acetoacetyl-CoA + NADPH + H+ (R01976, EC 1.1.1.157). Catalysed by 3-hydroxybutyryl-CoA dehydrogenase: EJC50_08505, EJC50_14695.
L-Glutamate <=> L-Glutamine. 2 L-Glutamate + NADP+ <=> L-Glutamine + 2-Oxoglutarate + NADPH + H+ (R00114, EC 1.4.1.13). Catalysed by glutamate synthase (NADPH) large chain: EJC50_10325; glutamate synthase (NADPH) small chain: EJC50_21380.
L-Glutamate <=> 2-Oxoglutarate. L-Glutamate + NAD+ + H2O <=> 2-Oxoglutarate + Ammonia + NADH + H+ (R00243, EC 1.4.1.2). Catalysed by glutamate dehydrogenase: EJC50_14290, EJC50_20820.
2-Oxoglutarate <=> Succinyl-CoA. 2-Oxoglutarate + CoA + NAD+ <=> Succinyl-CoA + CO2 + NADH + H+ (R08549, EC 1.2.1.105). Catalysed by 2-oxoglutarate dehydrogenase E1 component: EJC50_21140; dihydrolipoyl dehydrogenase: lpdA; 2-oxoglutarate dehydrogenase E2 component (dihydrolipoamide succinyltransferase): odhB (EJC50_21135).
4-Aminobutanoate <=> Succinate semialdehyde. 4-Aminobutanoate + 2-Oxoglutarate <=> Succinate semialdehyde + L-Glutamate (R01648, EC 2.6.1.19). Catalysed by 4-aminobutyrate aminotransferase: EJC50_18765.
L-Glutamate <=> L-Glutamyl-tRNA(Glu). tRNA(Glu) + L-Glutamate + ATP <=> L-Glutamyl-tRNA(Glu) + Diphosphate + AMP (R05578, EC 6.1.1.17). Catalysed by glutamyl-tRNA synthetase: EJC50_13660.
L-Glutamyl-tRNA(Glu) <=> (S)-4-Amino-5-oxopentanoate. L-Glutamyl-tRNA(Glu) + NADPH + H+ <=> (S)-4-Amino-5-oxopentanoate + tRNA(Glu) + NADP+ (R04109, EC 1.2.1.70). Catalysed by glutamyl-tRNA reductase: EJC50_23445.
(S)-4-Amino-5-oxopentanoate <=> 5-Aminolevulinate. 5-Aminolevulinate <=> (S)-4-Amino-5-oxopentanoate (R02272, EC 5.4.3.8). Catalysed by glutamate-1-semialdehyde 2,1-aminomutase: EJC50_07340, EJC50_17575, hemL (EJC50_23410).
5-Aminolevulinate <=> Porphobilinogen. 2 5-Aminolevulinate <=> Porphobilinogen + 2 H2O (R00036, EC 4.2.1.24). Catalysed by porphobilinogen synthase: hemB (EJC50_23420).
Porphobilinogen <=> Hydroxymethylbilane. 4 Porphobilinogen + H2O <=> Hydroxymethylbilane + 4 Ammonia (R00084, EC 2.5.1.61). Catalysed by hydroxymethylbilane synthase: EJC50_23430.
Hydroxymethylbilane <=> Uroporphyrinogen III. Hydroxymethylbilane <=> Uroporphyrinogen III + H2O (R03165, EC 4.2.1.75). Catalysed by uroporphyrinogen-III synthase: EJC50_17245; uroporphyrinogen III methyltransferase / synthase: cobA (EJC50_23425).
Uroporphyrinogen III <=> Precorrin 2. 2 S-Adenosyl-L-methionine + Uroporphyrinogen III <=> 2 S-Adenosyl-L-homocysteine + Precorrin 2 (R03194, EC 2.1.1.107). Catalysed by uroporphyrinogen III methyltransferase / synthase: cobA.
3-Phospho-D-glycerate <=> 3-Phosphonooxypyruvate. 3-Phospho-D-glycerate + NAD+ <=> 3-Phosphonooxypyruvate + NADH + H+ (R01513, EC 1.1.1.95). Catalysed by D-3-phosphoglycerate dehydrogenase / 2-oxoglutarate reductase: EJC50_14245, EJC50_18140.
Glycerone phosphate <=> Methylglyoxal. Glycerone phosphate <=> Methylglyoxal + Orthophosphate (R01016, EC 4.2.3.3). Catalysed by methylglyoxal synthase: EJC50_14575.
D-Ribose 5-phosphate <=> 5-Phospho-alpha-D-ribose 1-diphosphate. ATP + D-Ribose 5-phosphate <=> AMP + 5-Phospho-alpha-D-ribose 1-diphosphate (R01049, EC 2.7.6.1). Catalysed by ribose-phosphate pyrophosphokinase: EJC50_05270, EJC50_25205.
L-Serine <=> O-Acetyl-L-serine. L-Serine + Acetyl-CoA <=> O-Acetyl-L-serine + CoA (R00586, EC 2.3.1.30). Catalysed by serine O-acetyltransferase: cysE (EJC50_01260), EJC50_02015.
Hydrogen sulfide + O-Acetyl-L-serine <=> Acetate + L-Cysteine. O-Acetyl-L-serine + Hydrogen sulfide <=> L-Cysteine + Acetate (R00897, EC 2.5.1.47). Catalysed by cysteine synthase: cysK (EJC50_04050), cysK (EJC50_26500).
L-Serine <=> 5,10-Methylenetetrahydromethanopterin. L-Serine + 5,6,7,8-Tetrahydromethanopterin <=> 5,10-Methylenetetrahydromethanopterin + Glycine + H2O (R09099, EC 2.1.2.1). Catalysed by glycine hydroxymethyltransferase: EJC50_02185.
2-Phospho-D-glycerate <=> 3-Phospho-D-glycerate (R01518, EC 5.4.2.11, 5.4.2.12). Catalysed by 2,3-bisphosphoglycerate-dependent phosphoglycerate mutase: EJC50_07020, EJC50_20385, EJC50_25270; 2,3-bisphosphoglycerate-independent phosphoglycerate mutase: EJC50_05350; 2,3-bisphosphoglycerate-dependent phosphoglycerate mutase: EJC50_14510, EJC50_16190.
alpha-D-Glucose 6-phosphate <=> beta-D-Fructose 6-phosphate (R02740, EC 5.3.1.9). Catalysed by glucose-6-phosphate isomerase: EJC50_27310.
Homogentisate <=> 4-Maleylacetoacetate. Homogentisate + Oxygen <=> 4-Maleylacetoacetate (R02519, EC 1.13.11.5). Catalysed by homogentisate 1,2-dioxygenase: EJC50_17045.
4-Hydroxybenzoate <=> Phenol. 4-Hydroxybenzoate <=> Phenol + CO2 (R01238, EC 4.1.1.61). Catalysed by flavin prenyltransferase: EJC50_14420; 4-hydroxybenzoate decarboxylase subunit C: EJC50_10880.
2,3-Dihydroxytoluene <=> 2-Hydroxy-6-keto-2,4-heptadienoate. 2,3-Dihydroxytoluene + Oxygen <=> 2-Hydroxy-6-keto-2,4-heptadienoate (R04089, EC 1.13.11.2). Catalysed by catechol 2,3-dioxygenase: EJC50_00295.
Formaldehyde <=> Formate. Formaldehyde + NAD+ + H2O <=> Formate + NADH + H+ (R00604, EC 1.2.1.46). Catalysed by glutathione-independent formaldehyde dehydrogenase: fdhA (EJC50_22830).
D-Gluconic acid <=> 6-Phospho-D-gluconate. ATP + D-Gluconic acid <=> ADP + 6-Phospho-D-gluconate (R01737, EC 2.7.1.12). Catalysed by gluconokinase: gntK (EJC50_15805), gntK (EJC50_26790).
D-Gluconic acid <=> 2-Keto-D-gluconic acid. D-Gluconic acid + FAD <=> 2-Keto-D-gluconic acid + FADH2 (R01741, EC 1.1.99.3). Catalysed by gluconate 2-dehydrogenase alpha chain: EJC50_10110; gluconate 2-dehydrogenase gamma chain: EJC50_10115.
2-Dehydro-3-deoxy-D-gluconate <=> (4S)-4,6-Dihydroxy-2,5-dioxohexanoate. 2-Dehydro-3-deoxy-D-gluconate + NAD+ <=> (4S)-4,6-Dihydroxy-2,5-dioxohexanoate + NADH + H+ (R01542, EC 1.1.1.127). Catalysed by 2-dehydro-3-deoxy-D-gluconate 5-dehydrogenase: kduD (EJC50_28150).
L-Aspartate 4-semialdehyde <=> (2S,4S)-4-Hydroxy-2,3,4,5-tetrahydrodipicolinate. L-Aspartate 4-semialdehyde + Pyruvate <=> (2S,4S)-4-Hydroxy-2,3,4,5-tetrahydrodipicolinate + H2O (R10147, EC 4.3.3.7). Catalysed by 4-hydroxy-tetrahydrodipicolinate synthase: dapA (EJC50_15445), dapA (EJC50_16755), EJC50_18155, EJC50_18375.
3-Hydroxypimeloyl-CoA <=> 3-Oxopimeloyl-CoA. 3-Hydroxypimeloyl-CoA + NAD+ <=> 3-Oxopimeloyl-CoA + NADH + H+ (R05305, EC 1.1.1.35). Catalysed by 3-hydroxyacyl-CoA dehydrogenase: EJC50_07060.
3-Oxopimeloyl-CoA <=> Glutaryl-CoA. 3-Oxopimeloyl-CoA + CoA <=> Glutaryl-CoA + Acetyl-CoA (R05586, EC 2.3.1.16). Catalysed by acetyl-CoA acyltransferase: EJC50_07065.
Urate <=> 5-Hydroxyisourate. Urate + Oxygen + H2O <=> 5-Hydroxyisourate + Hydrogen peroxide (R02106, EC 1.7.3.3). Catalysed by urate oxidase / 2-oxo-4-hydroxy-4-carboxy-5-ureidoimidazoline decarboxylase: pucL (EJC50_19205).
5-Hydroxyisourate <=> 5-Hydroxy-2-oxo-4-ureido-2,5-dihydro-1H-imidazole-5-carboxylate. 5-Hydroxyisourate + H2O <=> 5-Hydroxy-2-oxo-4-ureido-2,5-dihydro-1H-imidazole-5-carboxylate (R06601, EC 3.5.2.17). Catalysed by 5-hydroxyisourate hydrolase: uraH (EJC50_19200).
5-Hydroxy-2-oxo-4-ureido-2,5-dihydro-1H-imidazole-5-carboxylate <=> (S)-Allantoin. 5-Hydroxy-2-oxo-4-ureido-2,5-dihydro-1H-imidazole-5-carboxylate <=> (S)-Allantoin + CO2 (R06604, EC 4.1.1.97). Catalysed by urate oxidase / 2-oxo-4-hydroxy-4-carboxy-5-ureidoimidazoline decarboxylase: pucL.
(S)-Allantoin <=> Allantoate. (S)-Allantoin + H2O <=> Allantoate (R02425, EC 3.5.2.5). Catalysed by allantoinase: EJC50_19195.
Urea <=> HCO3- + Ammonia. Urea + 2 H2O <=> HCO3- + 2 Ammonia (R13420, EC 3.5.1.5). Catalysed by urease subunit alpha: ureC (EJC50_11925); urease subunit beta: EJC50_11920; urease subunit gamma: EJC50_11915.
Ammonia <=> L-Glutamine. ATP + L-Glutamate + Ammonia <=> ADP + Orthophosphate + L-Glutamine (R00253, EC 6.3.1.2). Catalysed by glutamine synthetase: glnA (EJC50_11280), EJC50_20205, glnA (EJC50_21575).
Allantoate <=> (S)-Ureidoglycine. Allantoate + H2O <=> (S)-Ureidoglycine + Ammonia + CO2 (R02423, EC 3.5.3.9). Catalysed by allantoate deiminase: EJC50_19190.
1,3,7-Trimethyluric acid <=> 3,6,8-Trimethylallantoin. 1,3,7-Trimethyluric acid + Oxygen + 2 H2O <=> 3,6,8-Trimethylallantoin + CO2 + Hydrogen peroxide (R07981, EC 1.7.3.3). Catalysed by urate oxidase / 2-oxo-4-hydroxy-4-carboxy-5-ureidoimidazoline decarboxylase: pucL.
Acrylic acid <=> Acrylamide. Acrylic acid + Ammonia <=> Acrylamide + H2O (R05551, EC 3.5.1.4). Catalysed by amidase: EJC50_00050, EJC50_17970.
3'-Phosphoadenylyl sulfate <=> Adenylyl sulfate. 3'-Phosphoadenylyl sulfate + H2O <=> Adenylyl sulfate + Orthophosphate (R00508, EC 3.1.3.7). Catalysed by bifunctional oligoribonuclease and PAP phosphatase NrnA: EJC50_15385.
O-Succinyl-L-homoserine + Hydrogen sulfide <=> L-Homocysteine + Succinate (R01288, EC 2.5.1.48). Catalysed by cystathionine gamma-synthase: EJC50_11180.
Thiosulfate <=> Sulfite. Thiosulfate + Cyanide ion <=> Sulfite + Thiocyanate (R01931, EC 2.8.1.1). Catalysed by thiosulfate/3-mercaptopyruvate sulfurtransferase: EJC50_04295.
D-Glucose 1-phosphate <=> UDP-glucose. UTP + D-Glucose 1-phosphate <=> Diphosphate + UDP-glucose (R00289, EC 2.7.7.9). Catalysed by UTP--glucose-1-phosphate uridylyltransferase: galU (EJC50_01995), galU (EJC50_29210).
UDP-glucose <=> UDP-glucuronate. UDP-glucose + H2O + 2 NAD+ <=> UDP-glucuronate + 2 NADH + 2 H+ (R00286, EC 1.1.1.22). Catalysed by UDPglucose 6-dehydrogenase: EJC50_01600, EJC50_04915.
D-Fructose 1-phosphate <=> Glycerone phosphate. D-Fructose 1-phosphate <=> Glycerone phosphate + D-Glyceraldehyde (R02568, EC 4.1.2.13). Catalysed by fructose-bisphosphate aldolase, class I: EJC50_05465; fructose-bisphosphate aldolase, class II: fba.
alpha-D-Glucose <=> beta-D-Glucose (R01602, EC 5.1.3.3). Catalysed by aldose 1-epimerase: EJC50_24375, EJC50_27825.
beta-D-Glucose <=> beta-D-Glucose 6-phosphate. ATP + beta-D-Glucose <=> ADP + beta-D-Glucose 6-phosphate (R01600, EC 2.7.1.2). Catalysed by glucokinase: EJC50_00635, EJC50_03035, EJC50_05285, EJC50_25070, EJC50_27625.
alpha-D-Glucose <=> alpha-D-Glucose 6-phosphate. ATP + alpha-D-Glucose <=> ADP + alpha-D-Glucose 6-phosphate (R01786, EC 2.7.1.2). Catalysed by glucokinase: EJC50_00635, EJC50_03035, EJC50_05285, EJC50_25070, EJC50_27625.
D-Glucose 1-phosphate <=> alpha-D-Glucose 6-phosphate (R00959, EC 5.4.2.2). Catalysed by phosphoglucomutase: EJC50_01825.
Butanoyl-CoA <=> Crotonoyl-CoA. Butanoyl-CoA + NAD+ <=> Crotonoyl-CoA + NADH + H+ (R01171, EC 1.3.1.44). Catalysed by enoyl-[acyl-carrier protein] reductase / trans-2-enoyl-CoA reductase (NAD+): EJC50_24280.
Butanoyl-CoA <=> Crotonoyl-CoA. Butanoyl-CoA + FAD <=> FADH2 + Crotonoyl-CoA (R01175, EC 1.3.8.1). Catalysed by butyryl-CoA dehydrogenase: EJC50_08495.
myo-Inositol <=> 2,4,6/3,5-Pentahydroxycyclohexanone. myo-Inositol + NAD+ <=> 2,4,6/3,5-Pentahydroxycyclohexanone + NADH + H+ (R01183, EC 1.1.1.18). Catalysed by myo-inositol 2-dehydrogenase / D-chiro-inositol 1-dehydrogenase: iolG (EJC50_26080).
2,4,6/3,5-Pentahydroxycyclohexanone <=> 3D-3,5/4-Trihydroxycyclohexane-1,2-dione. 2,4,6/3,5-Pentahydroxycyclohexanone <=> 3D-3,5/4-Trihydroxycyclohexane-1,2-dione + H2O (R02782, EC 4.2.1.44). Catalysed by inosose dehydratase: EJC50_24760, iolE (EJC50_26095).
3D-3,5/4-Trihydroxycyclohexane-1,2-dione <=> 5-Deoxy-D-glucuronate. 3D-3,5/4-Trihydroxycyclohexane-1,2-dione + H2O <=> 5-Deoxy-D-glucuronate (R08603, EC 3.7.1.22). Catalysed by 3D-(3,5/4)-trihydroxycyclohexane-1,2-dione acylhydrolase (decyclizing): iolD (EJC50_26100).
5-Deoxy-D-glucuronate <=> 2-Deoxy-5-keto-D-gluconic acid (R08503, EC 5.3.1.30). Catalysed by 5-deoxy-glucuronate isomerase: iolB (EJC50_26075).
2-Deoxy-5-keto-D-gluconic acid <=> 2-Deoxy-5-keto-D-gluconic acid 6-phosphate. 2-Deoxy-5-keto-D-gluconic acid + ATP <=> 2-Deoxy-5-keto-D-gluconic acid 6-phosphate + ADP (R05661, EC 2.7.1.92). Catalysed by 5-dehydro-2-deoxygluconokinase: iolC (EJC50_26090).
D-Glucuronate <=> D-Fructuronate (R01482, EC 5.3.1.12). Catalysed by glucuronate isomerase: EJC50_28985.
L-Homoserine <=> O-Phospho-L-homoserine. ATP + L-Homoserine <=> ADP + O-Phospho-L-homoserine (R01771, EC 2.7.1.39). Catalysed by homoserine kinase: EJC50_23260; homoserine kinase type II: EJC50_18405, EJC50_20040, EJC50_21315.
O-Phospho-L-homoserine <=> L-Threonine. O-Phospho-L-homoserine + H2O <=> L-Threonine + Orthophosphate (R01466, EC 4.2.3.1). Catalysed by threonine synthase: thrC (EJC50_15705), EJC50_23265.
L-Homoserine <=> L-Aspartate 4-semialdehyde. L-Homoserine + NAD+ <=> L-Aspartate 4-semialdehyde + NADH + H+ (R01773, EC 1.1.1.3). Catalysed by homoserine dehydrogenase: EJC50_23270.
L-Homoserine <=> L-Aspartate 4-semialdehyde. L-Homoserine + NADP+ <=> L-Aspartate 4-semialdehyde + NADPH + H+ (R01775, EC 1.1.1.3). Catalysed by homoserine dehydrogenase: EJC50_23270.
L-Homoserine <=> O-Succinyl-L-homoserine. Succinyl-CoA + L-Homoserine <=> CoA + O-Succinyl-L-homoserine (R01777, EC 2.3.1.46). Catalysed by homoserine O-succinyltransferase/O-acetyltransferase: metA (EJC50_11175).
L-Rhamnose <=> L-Rhamnulose (R02437, EC 5.3.1.14). Catalysed by L-rhamnose isomerase: rhaA (EJC50_24495).
L-Rhamnulose <=> L-Rhamnulose 1-phosphate. ATP + L-Rhamnulose <=> ADP + L-Rhamnulose 1-phosphate (R03014, EC 2.7.1.5). Catalysed by rhamnulokinase: rhaB (EJC50_24490).
L-Rhamnonate <=> 2-Dehydro-3-deoxy-L-rhamnonate. L-Rhamnonate <=> 2-Dehydro-3-deoxy-L-rhamnonate + H2O (R03774, EC 4.2.1.90). Catalysed by L-rhamnonate dehydratase: EJC50_00195.
N-Succinyl-LL-2,6-diaminoheptanedioate <=> LL-2,6-Diaminoheptanedioate. N-Succinyl-LL-2,6-diaminoheptanedioate + H2O <=> Succinate + LL-2,6-Diaminoheptanedioate (R02734, EC 3.5.1.18). Catalysed by succinyl-diaminopimelate desuccinylase: EJC50_19185.
meso-2,6-Diaminoheptanedioate <=> L-Lysine. meso-2,6-Diaminoheptanedioate <=> L-Lysine + CO2 (R00451, EC 4.1.1.20). Catalysed by diaminopimelate decarboxylase: lysA (EJC50_14150).
L-Fucose <=> L-Fuculose (R03163, EC 5.3.1.25, 5.3.1.3). Catalysed by L-fucose/D-arabinose isomerase: EJC50_23730.
D-Allose 6-phosphate <=> D-Allulose 6-phosphate (R09030, EC 5.3.1.6). Catalysed by ribose 5-phosphate isomerase B: rpiB.
7-Methyl-3-oxo-6-octenoyl-CoA <=> 5-Methylhex-4-enoyl-CoA + Acetyl-CoA. 7-Methyl-3-oxo-6-octenoyl-CoA + CoA <=> 5-Methylhex-4-enoyl-CoA + Acetyl-CoA (R08091, EC 2.3.1.16). Catalysed by acetyl-CoA acyltransferase: EJC50_07065.
5-Methyl-3-oxo-4-hexenoyl-CoA <=> 3-Methylcrotonyl-CoA. 5-Methyl-3-oxo-4-hexenoyl-CoA + CoA <=> 3-Methylcrotonyl-CoA + Acetyl-CoA (R08095, EC 2.3.1.16). Catalysed by acetyl-CoA acyltransferase: EJC50_07065.
2-Aminoethylphosphonate <=> Phosphonoacetaldehyde. 2-Aminoethylphosphonate + Pyruvate <=> Phosphonoacetaldehyde + L-Alanine (R04152, EC 2.6.1.37). Catalysed by 2-aminoethylphosphonate-pyruvate transaminase: phnW (EJC50_24870).
O-Phospho-L-serine <=> 3-Phosphonooxypyruvate. O-Phospho-L-serine + 2-Oxoglutarate <=> 3-Phosphonooxypyruvate + L-Glutamate (R04173, EC 2.6.1.52). Catalysed by phosphoserine aminotransferase: serC (EJC50_11285).
2,3,4,5-Tetrahydrodipicolinate <=> (2S,4S)-4-Hydroxy-2,3,4,5-tetrahydrodipicolinate. 2,3,4,5-Tetrahydrodipicolinate + NAD+ + H2O <=> (2S,4S)-4-Hydroxy-2,3,4,5-tetrahydrodipicolinate + NADH + H+ (R04198, EC 1.17.1.8). Catalysed by 4-hydroxy-tetrahydrodipicolinate reductase: EJC50_14570.
2,3,4,5-Tetrahydrodipicolinate <=> (2S,4S)-4-Hydroxy-2,3,4,5-tetrahydrodipicolinate. 2,3,4,5-Tetrahydrodipicolinate + NADP+ + H2O <=> (2S,4S)-4-Hydroxy-2,3,4,5-tetrahydrodipicolinate + NADPH + H+ (R04199, EC 1.17.1.8). Catalysed by 4-hydroxy-tetrahydrodipicolinate reductase: EJC50_14570.
N-Succinyl-LL-2,6-diaminoheptanedioate <=> N-Succinyl-2-L-amino-6-oxoheptanedioate. N-Succinyl-LL-2,6-diaminoheptanedioate + 2-Oxoglutarate <=> N-Succinyl-2-L-amino-6-oxoheptanedioate + L-Glutamate (R04475, EC 2.6.1.17). Catalysed by acetylornithine/N-succinyldiaminopimelate aminotransferase: EJC50_01475.
3-Sulfocatechol <=> 2-Hydroxymuconate. 3-Sulfocatechol + Oxygen + H2O <=> 2-Hydroxymuconate + Sulfite (R07795, EC 1.13.11.2). Catalysed by catechol 2,3-dioxygenase: EJC50_00295.
Chloroacetaldehyde <=> Chloroacetic acid. Chloroacetaldehyde + NAD+ + H2O <=> Chloroacetic acid + NADH + H+ (R05286, EC 1.2.1.3). Catalysed by aldehyde dehydrogenase (NAD+): EJC50_17585.
Chloroacetic acid <=> Glycolate. Chloroacetic acid + H2O <=> Glycolate + Hydrochloric acid (R05287, EC 3.8.1.2). Catalysed by 2-haloacid dehalogenase: EJC50_17795.
trans-3-Chloroallyl aldehyde <=> trans-3-Chloroacrylic acid. trans-3-Chloroallyl aldehyde + H2O <=> trans-3-Chloroacrylic acid + 2 H+ (R05237, EC 1.2.1.3). Catalysed by aldehyde dehydrogenase (NAD+): EJC50_17585.
cis-3-Chloroallyl aldehyde <=> cis-3-Chloroacrylic acid. cis-3-Chloroallyl aldehyde + H2O <=> cis-3-Chloroacrylic acid + 2 H+ (R05238, EC 1.2.1.3). Catalysed by aldehyde dehydrogenase (NAD+): EJC50_17585.
3-Vinylcatechol <=> 2-Hydroxy-6-oxoocta-2,4,7-trienoate. 3-Vinylcatechol + Oxygen <=> 2-Hydroxy-6-oxoocta-2,4,7-trienoate (R05404, EC 1.13.11.2). Catalysed by catechol 2,3-dioxygenase: EJC50_00295.
Benzoylacetyl-CoA <=> Benzoyl-CoA. Benzoylacetyl-CoA + CoA <=> Benzoyl-CoA + Acetyl-CoA (R05506, EC 2.3.1.16). Catalysed by acetyl-CoA acyltransferase: EJC50_07065.
Phenylpropanoate <=> cis-3-(Carboxy-ethyl)-3,5-cyclo-hexadiene-1,2-diol. Phenylpropanoate + Oxygen + NADH + H+ <=> cis-3-(Carboxy-ethyl)-3,5-cyclo-hexadiene-1,2-diol + NAD+ (R06782, EC 1.14.12.19). Catalysed by 3-phenylpropionate/trans-cinnamate dioxygenase ferredoxin component: EJC50_27800.
4-Chlorocatechol <=> 5-Chloro-2-hydroxymuconic semialdehyde. 4-Chlorocatechol + Oxygen <=> 5-Chloro-2-hydroxymuconic semialdehyde (R05406, EC 1.13.11.2). Catalysed by catechol 2,3-dioxygenase: EJC50_00295.
Urea-1-carboxylate <=> CO2. Urea-1-carboxylate + H2O <=> 2 CO2 + 2 Ammonia (R00005, EC 3.5.1.54). Catalysed by allophanate hydrolase: atzF (EJC50_20935).
D-Mannonate <=> 2-Dehydro-3-deoxy-D-gluconate. D-Mannonate <=> 2-Dehydro-3-deoxy-D-gluconate + H2O (R05606, EC 4.2.1.8). Catalysed by mannonate dehydratase: uxuA (EJC50_08450), EJC50_16490, uxuA (EJC50_28605); mannonate dehydratase: EJC50_08690, EJC50_26770.
2-Phenylacetamide <=> Phenylacetic acid. 2-Phenylacetamide + H2O <=> Phenylacetic acid + Ammonia (R02540, EC 3.5.1.4). Catalysed by amidase: EJC50_00050, EJC50_17970.
3-Hydroxy-5-oxohexanoate <=> 3-Hydroxy-5-oxohexanoyl-CoA. 3-Hydroxy-5-oxohexanoate + Acetyl-CoA <=> 3-Hydroxy-5-oxohexanoyl-CoA + Acetate (R07832, EC 2.8.3.8). Catalysed by acetate CoA/acetoacetate CoA-transferase alpha subunit: EJC50_16280; acetate CoA/acetoacetate CoA-transferase beta subunit: EJC50_16285.
Benzamide <=> Benzoate. Benzamide + H2O <=> Benzoate + Ammonia (R05590, EC 3.5.1.4). Catalysed by amidase: EJC50_00050, EJC50_17970.
2,4-Diamino-6-nitrotoluene <=> 2,4-Diamino-6-hydroxylaminotoluene (R08034, EC 1.2.7.1). Catalysed by pyruvate ferredoxin oxidoreductase alpha subunit: EJC50_21300; pyruvate ferredoxin oxidoreductase gamma subunit: EJC50_21305.
L-Fucose <=> L-Fucono-1,5-lactone. L-Fucose + NAD+ <=> L-Fucono-1,5-lactone + NADH + H+ (R08926, EC 1.1.1.122). Catalysed by D-threo-aldose 1-dehydrogenase: EJC50_26820.
L-Fucono-1,5-lactone <=> L-Fuconate. L-Fucono-1,5-lactone + H2O <=> L-Fuconate (R10689, EC 3.1.1.120). Catalysed by L-fucono-1,5-lactonase: EJC50_24230.
1D-chiro-Inositol <=> 1-Keto-D-chiro-inositol. 1D-chiro-Inositol + NAD+ <=> 1-Keto-D-chiro-inositol + NADH + H+ (R09951, EC 1.1.1.369). Catalysed by myo-inositol 2-dehydrogenase / D-chiro-inositol 1-dehydrogenase: iolG.
1-Keto-D-chiro-inositol <=> 2,4,6/3,5-Pentahydroxycyclohexanone (R09952, EC 5.3.99.11). Catalysed by 2-keto-myo-inositol isomerase: EJC50_00225.
scyllo-Inositol <=> 2,4,6/3,5-Pentahydroxycyclohexanone. scyllo-Inositol + NADP+ <=> 2,4,6/3,5-Pentahydroxycyclohexanone + NADPH + H+ (R09954, EC 1.1.1.-). Catalysed by scyllo-inositol 2-dehydrogenase (NADP+): EJC50_11990.
Methanesulfonic acid <=> Sulfite. Methanesulfonic acid + Reduced FMN + Oxygen <=> FMN + Sulfite + H2O + Formaldehyde (R10206, EC 1.14.14.34, 1.14.14.5). Catalysed by FMN reductase: ssuE (EJC50_11775); alkanesulfonate monooxygenase: ssuD (EJC50_07875).
Oxamate <=> Ammonia + Oxalate. Oxamate + H2O <=> Oxalate + Ammonia (R11617, EC 3.5.1.126). Catalysed by oxamate amidohydrolase: ggt (EJC50_00070).
3,24-Dioxocholest-4-en-26-oyl-CoA <=> 3-Oxochol-4-en-24-oyl-CoA. 3,24-Dioxocholest-4-en-26-oyl-CoA + CoA <=> 3-Oxochol-4-en-24-oyl-CoA + Propanoyl-CoA (R13467, EC 2.3.1.16). Catalysed by acetyl-CoA acyltransferase: EJC50_07065.
3,22-Dioxochol-4-en-24-oyl-CoA <=> 3-Oxopregnene-20-carboxyl-CoA. 3,22-Dioxochol-4-en-24-oyl-CoA + CoA <=> 3-Oxopregnene-20-carboxyl-CoA + Acetyl-CoA (R13471, EC 2.3.1.16). Catalysed by acetyl-CoA acyltransferase: EJC50_07065.
3-[(3aS,4S,5R,7aS)-5-Hydroxy-7a-methyl-1-oxooctahydro-1H-inden-4-yl]-3-oxopropanoyl-CoA <=> (3aS,4S,5R,7aS)-5-Hydroxy-7a-methyl-1-oxooctahydro-1H-indene-4-carboxyl-CoA + Acetyl-CoA. 3-[(3aS,4S,5R,7aS)-5-Hydroxy-7a-methyl-1-oxooctahydro-1H-inden-4-yl]-3-oxopropanoyl-CoA + CoA <=> (3aS,4S,5R,7aS)-5-Hydroxy-7a-methyl-1-oxooctahydro-1H-indene-4-carboxyl-CoA + Acetyl-CoA (R13479, EC 2.3.1.16). Catalysed by acetyl-CoA acyltransferase: EJC50_07065.
9-Carboxy-6-methyl-3,7-dioxononanoyl-CoA <=> 7-Carboxy-4-methyl-5-oxoheptanoyl-CoA. 9-Carboxy-6-methyl-3,7-dioxononanoyl-CoA + CoA <=> 7-Carboxy-4-methyl-5-oxoheptanoyl-CoA + Acetyl-CoA (R13483, EC 2.3.1.16). Catalysed by acetyl-CoA acyltransferase: EJC50_07065.
Guanidine <=> Carboxyguanidine. ATP + Guanidine + HCO3- <=> ADP + Orthophosphate + Carboxyguanidine (R13626, EC 6.3.4.26). Catalysed by urea/guanidine carboxylase: uca (EJC50_20940).
Carboxyguanidine <=> Urea-1-carboxylate. Carboxyguanidine + H2O <=> Urea-1-carboxylate + Ammonia (R13628, EC 3.5.1.140). Catalysed by carboxyguanidine deiminase: EJC50_20950; carboxyguanidine deiminase: EJC50_20945.

Other genes on the map:
EJC50_28155: 5-dehydro-4-deoxy-D-glucuronate isomerase [K01815; EC 5.3.1.17]
EJC50_23725: fucose isomerase [K02431; EC 5.1.3.29]
EJC50_14365: (2Fe-2S)-binding protein [K04755]
EJC50_14375: 2Fe-2S iron-sulfur cluster binding domain-containing protein [K04755]
EJC50_00180: cupin domain-containing protein [K26933; EC 4.2.99.25]

Modules complete in this genome:
Formaldehyde assimilation, ribulose monophosphate pathway (M00345)
Pentose phosphate pathway (Pentose phosphate cycle) (M00004)
Pentose phosphate pathway, oxidative phase, glucose-6P => ribulose-5P (M00006)
Pentose phosphate pathway, non-oxidative phase, fructose-6P => ribose-5P (M00007)
Assimilatory sulfate reduction, sulfate => H2S (M00176)
Assimilatory nitrate reduction, nitrate => ammonia (M00531)
Galacturonate degradation, bacteria, galacturonate => pyruvate + glyceraldehyde-3P (M00631)
Phosphate acetyltransferase-acetate kinase pathway, acetyl-CoA => acetate (M00579)
Pentose phosphate pathway, archaea, fructose-6P => ribose-5P (M00580)
CAM (Crassulacean acid metabolism), dark (M00168)
Methylcitrate cycle (M00982)

Related pathways:
Glycolysis / Gluconeogenesis; Citrate cycle (TCA cycle); Pentose phosphate pathway; Fructose and mannose metabolism; Ascorbate and aldarate metabolism; Purine metabolism; Glycine, serine and threonine metabolism; Lysine biosynthesis; Lysine degradation; Tyrosine metabolism; Phenylalanine metabolism; Chlorocyclohexane and chlorobenzene degradation; Benzoate degradation; Fluorobenzoate degradation; Phosphonate and phosphinate metabolism; Inositol phosphate metabolism; Pyruvate metabolism; Xylene degradation; Toluene degradation; Chloroalkane and chloroalkene degradation; Aminobenzoate degradation; Glyoxylate and dicarboxylate metabolism; Styrene degradation; Methane metabolism; Carbon fixation by Calvin cycle; Other carbon fixation pathways; Vitamin B6 metabolism; Nicotinate and nicotinamide metabolism; Atrazine degradation; Pinene, camphor and geraniol degradation; Nitrogen metabolism; Sulfur metabolism
